AGORA2 Lactococcus garvieae I113: Purine synthesis
Organism: Lactococcus garvieae I113
11 reactions and 13 genes.
Reactions are grouped by the subsystem they have in other AGORA2 strains.

reaction | equation | compartment | EC | gene rule | PMID
adenylsuccinate lyase | N6-(1,2-Dicarboxyethyl)-AMP ⇌ AMP + Fumarate | cytoplasm | 4.3.2.2 | WP_017368976.1 or C267_RS0103070 or C267_RS0103070 or WP_017368976.1 | -
adenylosuccinate lyase | (S)-2-[5-Amino-1-(5-phospho-D-ribosyl)imidazole-4-carboxamido]succinate ⇌ 5-Amino-1-(5-Phospho-D-ribosyl)imidazole-4-carboxamide + Fumarate | cytoplasm | 4.3.2.2 | WP_017368976.1 or C267_RS0103070 or WP_017368976.1 or C267_RS0103070 | -
Phosphoribosylaminoimidazolecarboxamide Formyltransferase | 10-Formyltetrahydrofolate + 5-Amino-1-(5-Phospho-D-ribosyl)imidazole-4-carboxamide ⇌ 5-Formamido-1-(5-phospho-D-ribosyl)imidazole-4-carboxamide + 5,6,7,8-Tetrahydrofolate | cytoplasm | 2.1.2.3 | 1229517.3.1876_12.peg | -
IMP Cyclohydrolase | H2O + IMP ⇌ 5-Formamido-1-(5-phospho-D-ribosyl)imidazole-4-carboxamide | cytoplasm | 2.1.2.3, 3.5.4.10 | 1229517.3.1876_12.peg | -
Glutamine Phosphoribosyldiphosphate Amidotransferase | L-glutamine + H2O + 5-Phospho-alpha-D-ribose 1-diphosphate → L-glutamate + Diphosphate + 5-Phospho-beta-D-ribosylamine | cytoplasm | 2.4.2.14 | 1229517.3.1873.peg | -
phosphoribosylglycinamide synthetase | ATP + Glycine + 5-Phospho-beta-D-ribosylamine → ADP + N1-(5-Phospho-D-ribosyl)glycinamide + H+ + phosphate | cytoplasm | 6.3.4.13 | 1229517.3.1882.peg | -
phosphoribosylglycinamide formyltransferase, irreversible | 10-Formyltetrahydrofolate + N1-(5-Phospho-D-ribosyl)glycinamide → N2-Formyl-N1-(5-phospho-D-ribosyl)glycinamide + H+ + 5,6,7,8-Tetrahydrofolate | cytoplasm | 2.1.2.2 | 1229517.3.1875_3.peg | -
Phosphoribosylformylglycinamidine Synthase | ATP + N2-Formyl-N1-(5-phospho-D-ribosyl)glycinamide + L-glutamine + H2O → ADP + 2-(Formamido)-N1-(5-phospho-D-ribosyl)acetamidine + L-glutamate + H+ + phosphate | cytoplasm | 6.3.5.3 | 1229517.3.1870_7.peg or 1229517.3.1871_6.peg or 1229517.3.1872_5.peg | -
phosphoribosylaminoimidazole synthase | ATP + 2-(Formamido)-N1-(5-phospho-D-ribosyl)acetamidine → ADP + 5-amino-1-(5-phospho-D-ribosyl)imidazole + 2 H+ + phosphate | cytoplasm | 6.3.3.1 | 1229517.3.1874_8.peg | -
Phosphoribosylaminoimidazole carboxylase | 5-amino-1-(5-phospho-D-ribosyl)imidazole + ATP + Bicarbonate → 5-amino-1-(5-phospho-D-ribosyl)imidazole-4-carboxylate + ADP + H+ + phosphate | cytoplasm | 4.1.1.21 | 1229517.3.1883_22.peg or 1229517.3.1884_9.peg | -
phosphoribosylaminoimidazolesuccinocarboxamide synthase | 5-amino-1-(5-phospho-D-ribosyl)imidazole-4-carboxylate + L-aspartate + ATP → (S)-2-[5-Amino-1-(5-phospho-D-ribosyl)imidazole-4-carboxamido]succinate + ADP + H+ + phosphate | cytoplasm | 6.3.2.6 | 1229517.3.1869_10.peg | -

Genes: WP_017368976.1, C267_RS0103070, 1229517.3.1876_12.peg, 1229517.3.1883_22.peg, 1229517.3.1884_9.peg, 1229517.3.1875_3.peg, 1229517.3.1873.peg, 1229517.3.1882.peg, 1229517.3.1874_8.peg, 1229517.3.1869_10.peg, 1229517.3.1870_7.peg, 1229517.3.1871_6.peg, 1229517.3.1872_5.peg